# Cardiolipin Biosynthesis CL(18:1(9Z)/22:5(4Z,7Z,10Z,13Z,16Z)/16:0/20:5(5Z,8Z,11Z,14Z,17Z)) (SMP0293374, PW299000)

Organism: Mus musculus
Category: Metabolite Pathway / Metabolic
Propagated by homology from PW217628

## Description
Cardiolipin (CL) is an important component of the inner mitochondrial membrane where it constitutes about 20% of the total lipid composition. It is essential for the optimal function of numerous enzymes that are involved in mitochondrial energy metabolism (Wikipedia). Cardiolipin biosynthesis occurs mainly in the mitochondria, but there also exists an alternative synthesis route for CDP-diacylglycerol that takes place in the endoplasmic reticulum. This second route may supplement this pathway. All membrane-localized enzymes are coloured dark green in the image. First, dihydroxyacetone phosphate (or glycerone phosphate) from glycolysis is used by the cytosolic enzyme glycerol-3-phosphate dehydrogenase [NAD(+)] to synthesize sn-glycerol 3-phosphate. Second, the mitochondrial outer membrane enzyme glycerol-3-phosphate acyltransferase esterifies an acyl-group to the sn-1 position of sn-glycerol 3-phosphate to form 1-acyl-sn-glycerol 3-phosphate (lysophosphatidic acid or LPA). Third, the enzyme 1-acyl-sn-glycerol-3-phosphate acyltransferase converts LPA into phosphatidic acid (PA or 1,2-diacyl-sn-glycerol 3-phosphate) by esterifying an acyl-group to the sn-2 position of the glycerol backbone. PA is then transferred to the inner mitochondrial membrane to continue cardiolipin synthesis. Fourth, magnesium-dependent phosphatidate cytidylyltransferase catalyzes the conversion of PA into CDP-diacylglycerol. Fifth, CDP-diacylglycerol--glycerol-3-phosphate 3-phosphatidyltransferase synthesizes phosphatidylglycerophosphate (PGP). Sixth, phosphatidylglycerophosphatase and protein-tyrosine phosphatase dephosphorylates PGP to form phosphatidylglycerol (PG). Last, cardiolipin synthase catalyzes the synthesis of cardiolipin by transferring a phosphatidyl group from a second CDP-diacylglycerol to PG. It requires a divalent metal cation cofactor.

## Reactions among these elements
1. Dihydroxyacetone phosphate + NADH => Glycerol 3-phosphate + NAD; enzyme: Glycerol-3-phosphate dehydrogenase [NAD(+)], cytoplasmic (Gpd1)
2. Oleoyl-CoA + Glycerol 3-phosphate => Coenzyme A + LysoPA(18:1(9Z)/0:0); enzyme: Glycerol-3-phosphate acyltransferase (Gpam), glycerol-3-phosphate acyltransferase
3. LysoPA(18:1(9Z)/0:0) + Osbondoyl-CoA => PA(18:1(9Z)/22:5(4Z,7Z,10Z,13Z,16Z)) + Coenzyme A; enzyme: 1-Acyl-sn-glycerol-3-phosphate acyltransferase epsilon (Agpat5)
4. Cytidine triphosphate + PA(18:1(9Z)/22:5(4Z,7Z,10Z,13Z,16Z)) => Pyrophosphate + CDP-DG(18:1(9Z)/22:5(4Z,7Z,10Z,13Z,16Z)); enzyme: Phosphatidate cytidylyltransferase 2 (Cds2)
5. CDP-DG(18:1(9Z)/22:5(4Z,7Z,10Z,13Z,16Z)) + Glycerol 3-phosphate => PGP(18:1(9Z)/22:5(4Z,7Z,10Z,13Z,16Z)) + Cytidine monophosphate; enzyme: CDP-diacylglycerol--glycerol-3-phosphate 3-phosphatidyltransferase, mitochondrial (Pgs1)

## Proteins
Glycerol-3-phosphate dehydrogenase [NAD(+)], cytoplasmic (Gpd1, P13707); Glycerol-3-phosphate dehydrogenase [NAD(+)], cytoplasmic (Gpd1, Q5DTS5); 1-Acyl-sn-glycerol-3-phosphate acyltransferase epsilon (Agpat5, Q9D1E8); 1-acyl-sn-glycerol-3-phosphate acyltransferase epsilon (Agpat5, Q8CGN6); Phosphatidate cytidylyltransferase 2 (Cds2, Q99L43); Phosphatidate cytidylyltransferase 2 (Cds2, Q6NSU1); CDP-diacylglycerol--glycerol-3-phosphate 3-phosphatidyltransferase, mitochondrial (Pgs1, Q8BHF7); CDP-diacylglycerol--glycerol-3-phosphate 3-phosphatidyltransferase, mitochondrial (Pgs1, Q8R4R7); Phosphatidylglycerophosphatase and protein-tyrosine phosphatase 1 (Ptpmt1, Q66GT5); Phosphatidylglycerophosphatase and protein-tyrosine phosphatase 1 (Ptpmt1, Q9D622); Glycerol-3-phosphate acyltransferase; Cardiolipin synthase

## Genes in the diagram
Gpam, Crls1

## Metabolites
CDP-DG(16:0/20:5(5Z,8Z,11Z,14Z,17Z)); CDP-DG(18:1(9Z)/22:5(4Z,7Z,10Z,13Z,16Z)); Coenzyme A; Cytidine monophosphate; Cytidine triphosphate; Dihydroxyacetone phosphate; Glycerol 3-phosphate; Hydrogen Ion; LysoPA(18:1(9Z)/0:0); NAD; NADH; Oleoyl-CoA; Osbondoyl-CoA; PA(18:1(9Z)/22:5(4Z,7Z,10Z,13Z,16Z)); PG(16:0/16:0); PGP(18:1(9Z)/22:5(4Z,7Z,10Z,13Z,16Z)); Phosphate; Pyrophosphate; Water

## References
PMID 3027100, PMID 3755721, PMID 3015943, PMID 1721057, PMID 16682971, PMID 16141072